Pathway: mRNA surveillance pathway - Haloferax volcanii DS2
KEGG pathway hvo03015
Organism: Haloferax volcanii DS2 (Prokaryotes > Archaea > Methanobacteriota > Haloferax)
Derived from the reference map by orthology, which does not show that the pathway is active here.
Class: Genetic Information Processing > Translation

## Genes
- arf1 (HVO_0321): peptide chain release factor subunit 1 [K03265]
- HVO_2880: protein pelota [K06965]
